One subsystem of AGORA 1.03 Brevibacillus borstelensis AK1, a genome-scale metabolic model of Brevibacillus borstelensis AK1: 17 reactions and 24 genes.

- ATP + 5-Phospho-alpha-D-ribose 1-diphosphate → Diphosphate + 1-(5-Phosphoribosyl)-ATP in the cytosol. ATP phosphoribosyltransferase (EC 2.4.2.17), encoded by 1300222.3.peg.2299 or 1300222.3.peg.2303 or 1300222.3.peg.2304.
- Water + 1-(5-Phosphoribosyl)-ATP → proton + Diphosphate + 1-(5-Phosphoribosyl)-AMP in the cytosol. phosphoribosyl-ATP pyrophosphatase (EC 3.6.1.31), encoded by g.31926.CDS.2112 and g.31926.CDS.2112.
- Water + 1-(5-Phosphoribosyl)-AMP → 1-(5-Phosphoribosyl)-5-[(5-phosphoribosylamino)methylideneamino]imidazole-4-carboxamide in the cytosol. phosphoribosyl-AMP cyclohydrolase (EC 3.5.4.19), encoded by g.31926.CDS.2112 and g.31926.CDS.2112.
- 1-(5-Phosphoribosyl)-5-[(5-phosphoribosylamino)methylideneamino]imidazole-4-carboxamide ⇌ 5-[(5-phospho-1-deoxyribulos-1-ylamino)methylideneamino]-1-(5-phosphoribosyl)imidazole-4-carboxamide in the cytosol. 1-(5-phosphoribosyl)-5-[(5-phosphoribosylamino)methylideneamino)imidazole-4-carboxamide isomerase (EC 5.3.1.16), encoded by g.31926.CDS.2827.
- L-glutamine + 5-[(5-phospho-1-deoxyribulos-1-ylamino)methylideneamino]-1-(5-phosphoribosyl)imidazole-4-carboxamide → 5-Amino-1-(5-Phospho-D-ribosyl)imidazole-4-carboxamide + D-erythro-1-(Imidazol-4-yl)glycerol 3-phosphate + L-glutamate(1-) + proton in the cytosol. Imidazole-glycerol-3-phosphate synthase (EC 2.4.2.-, 4.1.3.-, 4.3.2.), encoded by 1300222.3.peg.2300.
- D-erythro-1-(Imidazol-4-yl)glycerol 3-phosphate → Water + 3-(Imidazol-4-yl)-2-oxopropyl phosphate in the cytosol. imidazoleglycerol-phosphate dehydratase (EC 4.2.1.19), encoded by 1300222.3.peg.2301.
- 2-Oxoglutarate + L-Histidinol phosphate ⇌ L-glutamate(1-) + 3-(Imidazol-4-yl)-2-oxopropyl phosphate in the cytosol. Histidinol-phosphate aminotransferase (EC 2.6.1.9), encoded by 1300222.3.peg.1269.
- Water + L-Histidinol phosphate → L-Histidinol + hydrogenphosphate in the cytosol. histidinol-phosphatase (EC 3.1.3.15), encoded by 1300222.3.peg.1014.
- Water + L-Histidinol + 2 Nicotinamide adenine dinucleotide → 3 proton + L-histidine + 2 Nicotinamide adenine dinucleotide - reduced in the cytosol. histidinol dehydrogenase (EC 1.1.1.23), encoded by 1300222.3.peg.2297 or 1300222.3.peg.2302.
- L-histidine → Ammonium + Urocanate in the cytosol. Histidase, encoded by g.31926.CDS.1775.
- Water + Urocanate → 4-Imidazolone-5-propanoate in the cytosol. Urocanase (EC 4.2.1.49), encoded by g.31926.CDS.3075.
- 4-Imidazolone-5-propanoate + Water → N-Formimidoyl-L-glutamate + proton in the cytosol. Imidazolonepropionase (EC 3.5.2, 3.5.2.7), encoded by g.31926.CDS.3683 or g.31926.CDS.4942.
- N-Formimidoyl-L-glutamate + Water + proton → Formamide + L-glutamate(1-) in the cytosol. formimidoylglutamase (EC 3.5.3.8), encoded by g.31926.CDS.10 or g.31926.CDS.3205.
- L-Histidinol + Nicotinamide adenine dinucleotide ⇌ proton + L-Histidinal + Nicotinamide adenine dinucleotide - reduced in the cytosol. L-histidinol:NAD+ oxidoreductase, encoded by g.31926.CDS.2068 or g.31926.CDS.2068.
- Water + L-Histidinal + Nicotinamide adenine dinucleotide → 2 proton + L-histidine + Nicotinamide adenine dinucleotide - reduced in the cytosol. L-histidinal:NAD+ oxidoreductase, encoded by g.31926.CDS.2068 or g.31926.CDS.2068.
- Water + imidazole-4-acetaldehyde + Nicotinamide adenine dinucleotide → 2 proton + imidazol-4-ylacetate + Nicotinamide adenine dinucleotide - reduced in the cytosol. Imidazole Acetaldeyde Dehydrogenase (EC 1.2.1.3), encoded by g.31926.CDS.1228 or g.31926.CDS.1418 or g.31926.CDS.4754 or g.31926.CDS.559 or g.31926.CDS.4941.
- Water + Indole-3-acetamide → indole-3-acetate + Ammonium in the cytosol. iad[c] amidohydrolase, encoded by g.31926.CDS.1351.

Subsystem: Histidine metabolism